Cardiolipin Biosynthesis CL(a-15:0/17:0/18:2(9Z,11Z)/a-25:0) (SMP0664969)

Organism: Rattus norvegicus
Category: Metabolite Pathway / Metabolic
Propagated by homology from SMP0224457

Description:
Cardiolipin (CL) is an important component of the inner mitochondrial membrane where it constitutes about 20% of the total lipid composition. It is essential for the optimal function of numerous enzymes that are involved in mitochondrial energy metabolism (Wikipedia). Cardiolipin biosynthesis occurs mainly in the mitochondria, but there also exists an alternative synthesis route for CDP-diacylglycerol that takes place in the endoplasmic reticulum. This second route may supplement this pathway. All membrane-localized enzymes are coloured dark green in the image. First, dihydroxyacetone phosphate (or glycerone phosphate) from glycolysis is used by the cytosolic enzyme glycerol-3-phosphate dehydrogenase [NAD(+)] to synthesize sn-glycerol 3-phosphate. Second, the mitochondrial outer membrane enzyme glycerol-3-phosphate acyltransferase esterifies an acyl-group to the sn-1 position of sn-glycerol 3-phosphate to form 1-acyl-sn-glycerol 3-phosphate (lysophosphatidic acid or LPA). Third, the enzyme 1-acyl-sn-glycerol-3-phosphate acyltransferase converts LPA into phosphatidic acid (PA or 1,2-diacyl-sn-glycerol 3-phosphate) by esterifying an acyl-group to the sn-2 position of the glycerol backbone. PA is then transferred to the inner mitochondrial membrane to continue cardiolipin synthesis. Fourth, magnesium-dependent phosphatidate cytidylyltransferase catalyzes the conversion of PA into CDP-diacylglycerol. Fifth, CDP-diacylglycerol--glycerol-3-phosphate 3-phosphatidyltransferase synthesizes phosphatidylglycerophosphate (PGP). Sixth, phosphatidylglycerophosphatase and protein-tyrosine phosphatase dephosphorylates PGP to form phosphatidylglycerol (PG). Last, cardiolipin synthase catalyzes the synthesis of cardiolipin by transferring a phosphatidyl group from a second CDP-diacylglycerol to PG. It requires a divalent metal cation cofactor.

References:
PMID 15057822, PMID 22673903, PMID 15489334, PMID 15632090